Pathway: Dioxin degradation - Caballeronia sp. NK8
KEGG pathway cabk00621
Organism: Caballeronia sp. NK8 (Prokaryotes > Bacteria > Betaproteobacteria > Caballeronia)
Genes are placed on KEGG's reference pathway by orthology. The organism may not use every step.
Class: Metabolism > Xenobiotics biodegradation and metabolism

[Reactions]
  Biphenyl => cis-2,3-Dihydro-2,3-dihydroxybiphenyl. Biphenyl + Oxygen + NADH + H+ <=> cis-2,3-Dihydro-2,3-dihydroxybiphenyl + NAD+ (R05263, EC 1.14.12.18). Catalysed by biphenyl 2,3-dioxygenase ferredoxin component: NK8_60870.
  Biphenyl => cis-2,3-Dihydro-2,3-dihydroxybiphenyl. Biphenyl + Oxygen + NADPH + H+ <=> cis-2,3-Dihydro-2,3-dihydroxybiphenyl + NADP+ (R05264, EC 1.14.12.18). Catalysed by biphenyl 2,3-dioxygenase ferredoxin component: NK8_60870.
  4-Chlorobiphenyl => cis-2,3-Dihydro-2,3-dihydroxy-4'-chlorobiphenyl. 4-Chlorobiphenyl + Oxygen + NADH + H+ <=> cis-2,3-Dihydro-2,3-dihydroxy-4'-chlorobiphenyl + NAD+ (R05261, EC 1.14.12.18). Catalysed by biphenyl 2,3-dioxygenase ferredoxin component: NK8_60870.
  4-Chlorobiphenyl => cis-2,3-Dihydro-2,3-dihydroxy-4'-chlorobiphenyl. 4-Chlorobiphenyl + Oxygen + NADPH + H+ <=> cis-2,3-Dihydro-2,3-dihydroxy-4'-chlorobiphenyl + NADP+ (R05262, EC 1.14.12.18). Catalysed by biphenyl 2,3-dioxygenase ferredoxin component: NK8_60870.
  1,1-Dichloro-2,2-bis(4-chlorophenyl)ethylene => cis-3-[2,2-Dichloro-1-(4-chlorophenyl)vinyl]-6-chlorocyclohexa-3,5-diene-1,2-diol. 1,1-Dichloro-2,2-bis(4-chlorophenyl)ethylene + NADH + H+ + Oxygen <=> cis-3-[2,2-Dichloro-1-(4-chlorophenyl)vinyl]-6-chlorocyclohexa-3,5-diene-1,2-diol + NAD+ (R05475, EC 1.14.12.-). Catalysed by biphenyl 2,3-dioxygenase ferredoxin component: NK8_60870.
  2-Hydroxymuconate <=> gamma-Oxalocrotonate (R03966, EC 5.3.2.6). Catalysed by 4-oxalocrotonate tautomerase: NK8_59580, NK8_61750, NK8_66100.
